GCA_000012845.1 (dienerlab/2026_strain_course): wax esters biosynthesis II
Organism: an organism or community that the file does not name
33 reactions and 3 genes.

1. Butanoate:CoA ligase (AMP-forming), EC 6.2.1.2, 6.2.1.3
   ATP + CoA + Butyrate -> H+ + AMP + PPi + Butyryl-CoA  (cytosol)
   Genes: CP000140_1_2286 or CP000140_1_2777 or CP000140_1_2794

2. Palmitate:CoA ligase (AMP-forming), EC 6.2.1.2, 6.2.1.3
   ATP + CoA + Palmitate -> H+ + AMP + PPi + Palmitoyl-CoA  (cytosol)
   Genes: CP000140_1_2286 or CP000140_1_2777 or CP000140_1_2794

3. FACOAL140(ISO), EC 6.2.1.2, 6.2.1.3
   ATP + CoA + fa1 -> AMP + PPi + fa1coa  (cytosol)
   Genes: CP000140_1_2286 or CP000140_1_2777 or CP000140_1_2794

4. FACOAL150(anteiso), EC 6.2.1.2, 6.2.1.3
   ATP + CoA + fa4 -> AMP + PPi + fa4coa  (cytosol)
   Genes: CP000140_1_2286 or CP000140_1_2777 or CP000140_1_2794

5. FACOAL150(ISO), EC 6.2.1.2, 6.2.1.3
   ATP + CoA + fa3 -> AMP + PPi + fa3coa  (cytosol)
   Genes: CP000140_1_2286 or CP000140_1_2777 or CP000140_1_2794

6. FACOAL160(ISO), EC 6.2.1.2, 6.2.1.3
   ATP + CoA + fa6 -> AMP + PPi + fa6coa  (cytosol)
   Genes: CP000140_1_2286 or CP000140_1_2777 or CP000140_1_2794

7. FACOAL170(anteiso), EC 6.2.1.2, 6.2.1.3
   ATP + CoA + fa12 -> AMP + PPi + fa12coa  (cytosol)
   Genes: CP000140_1_2286 or CP000140_1_2777 or CP000140_1_2794

8. FACOAL170(ISO), EC 6.2.1.2, 6.2.1.3
   ATP + CoA + fa11 -> AMP + PPi + fa11coa  (cytosol)
   Genes: CP000140_1_2286 or CP000140_1_2777 or CP000140_1_2794

9. acyl-coenzyme A ligase, EC 6.2.1.2, 6.2.1.3
   ATP + CoA + Myristic acid -> H+ + AMP + PPi + Myristoyl-CoA  (cytosol)
   Genes: CP000140_1_2286 or CP000140_1_2777 or CP000140_1_2794

10. fatty-acid-CoA ligase (decanoate transport via vectoral Co-A coupling), EC 6.2.1.2, 6.2.1.3
   ATP [cytosol] + CoA [cytosol] + H+ [extracellular space] + Decanoate [extracellular space] -> 2 H+ [cytosol] + AMP [cytosol] + PPi [cytosol] + Decanoyl-CoA [cytosol]
   Genes: CP000140_1_2286 or CP000140_1_2777 or CP000140_1_2794

11. fatty-acid-CoA ligase (dodecanoate transport via vectoral Co-A coupling), EC 6.2.1.2, 6.2.1.3
   ATP [cytosol] + CoA [cytosol] + H+ [extracellular space] + ddca [extracellular space] -> 2 H+ [cytosol] + AMP [cytosol] + PPi [cytosol] + Lauroyl-CoA [cytosol]
   Genes: CP000140_1_2286 or CP000140_1_2777 or CP000140_1_2794

12. fatty-acid-CoA ligase (tetradecanoate transport via vectoral Co-A coupling), EC 6.2.1.2, 6.2.1.3
   ATP [cytosol] + CoA [cytosol] + H+ [extracellular space] + Myristic acid [extracellular space] -> 2 H+ [cytosol] + AMP [cytosol] + PPi [cytosol] + Myristoyl-CoA [cytosol]
   Genes: CP000140_1_2286 or CP000140_1_2777 or CP000140_1_2794

13. fatty-acid-CoA ligase (tetradecenoate transport via vectoral Co-A coupling), EC 6.2.1.2, 6.2.1.3
   ATP [cytosol] + CoA [cytosol] + H+ [extracellular space] + tetradecenoate [extracellular space] -> H+ [cytosol] + AMP [cytosol] + PPi [cytosol] + Tetradecenoyl-CoA [cytosol]
   Genes: CP000140_1_2286 or CP000140_1_2777 or CP000140_1_2794

14. fatty-acid-CoA ligase (hexadecanoate transport via vectoral Co-A coupling), EC 6.2.1.2, 6.2.1.3
   ATP [cytosol] + CoA [cytosol] + H+ [extracellular space] + Palmitate [extracellular space] -> 2 H+ [cytosol] + AMP [cytosol] + PPi [cytosol] + Palmitoyl-CoA [cytosol]
   Genes: CP000140_1_2286 or CP000140_1_2777 or CP000140_1_2794

15. fatty-acid-CoA ligase (hexadecenoate transport via vectoral Co-A coupling), EC 6.2.1.2, 6.2.1.3
   ATP [cytosol] + CoA [cytosol] + H+ [extracellular space] + hexadecenoate [extracellular space] -> H+ [cytosol] + AMP [cytosol] + PPi [cytosol] + Hexadecenoyl-CoA [cytosol]
   Genes: CP000140_1_2286 or CP000140_1_2777 or CP000140_1_2794

16. fatty-acid-CoA ligase (octadecanoate transport via vectoral Co-A coupling), EC 6.2.1.2, 6.2.1.3
   ATP [cytosol] + CoA [cytosol] + H+ [extracellular space] + ocdca [extracellular space] -> 2 H+ [cytosol] + AMP [cytosol] + PPi [cytosol] + strcoa [cytosol]
   Genes: CP000140_1_2286 or CP000140_1_2777 or CP000140_1_2794

17. fatty-acid-CoA ligase (octadecenoate transport via vectoral Co-A coupling), EC 6.2.1.2, 6.2.1.3
   ATP [cytosol] + CoA [cytosol] + H+ [extracellular space] + octadecenoate [extracellular space] -> H+ [cytosol] + AMP [cytosol] + PPi [cytosol] + Octadecenoyl-CoA [cytosol]
   Genes: CP000140_1_2286 or CP000140_1_2777 or CP000140_1_2794

18. fatty-acid-CoA ligase (hexanoate transport via vectoral Co-A coupling), EC 6.2.1.2, 6.2.1.3
   ATP [cytosol] + CoA [cytosol] + H+ [extracellular space] + Hexanoate [extracellular space] -> 2 H+ [cytosol] + AMP [cytosol] + PPi [cytosol] + Hexanoyl-CoA [cytosol]
   Genes: CP000140_1_2286 or CP000140_1_2777 or CP000140_1_2794

19. fatty-acid-CoA ligase (octanoate transport via vectoral Co-A coupling), EC 6.2.1.2, 6.2.1.3
   ATP [cytosol] + CoA [cytosol] + H+ [extracellular space] + octanoate [extracellular space] -> 2 H+ [cytosol] + AMP [cytosol] + PPi [cytosol] + Octanoyl-CoA [cytosol]
   Genes: CP000140_1_2286 or CP000140_1_2777 or CP000140_1_2794

20. octanoyl-CoA ligase, EC 6.2.1.2, 6.2.1.3
   ATP + CoA + octanoate -> H+ + AMP + PPi + Octanoyl-CoA  (cytosol)
   Genes: CP000140_1_2286 or CP000140_1_2777 or CP000140_1_2794

21. fatty-acid--CoA ligase (octadecynoate), EC 6.2.1.2, 6.2.1.3
   ATP + CoA + octadecynoate -> AMP + PPi + Octadecynoyl-CoA  (cytosol)
   Genes: CP000140_1_2286 or CP000140_1_2777 or CP000140_1_2794

22. acyl-coenzyme A ligase, EC 6.2.1.2, 6.2.1.3
   ATP + CoA + ocdca -> H+ + AMP + PPi + strcoa  (cytosol)
   Genes: CP000140_1_2286 or CP000140_1_2777 or CP000140_1_2794

23. acyl-coenzyme A ligase, EC 6.2.1.2, 6.2.1.3
   ATP + CoA + ddca -> H+ + AMP + PPi + Lauroyl-CoA  (cytosol)
   Genes: CP000140_1_2286 or CP000140_1_2777 or CP000140_1_2794

24. fatty-acid--CoA ligase (decanoate), peroxisomal, EC 6.2.1.2, 6.2.1.3
   ATP + CoA + Decanoate -> H+ + AMP + PPi + Decanoyl-CoA  (cytosol)
   Genes: CP000140_1_2286 or CP000140_1_2777 or CP000140_1_2794

25. fatty-acid--CoA ligase (Iso-C16:1), EC 6.2.1.2, 6.2.1.3
   ATP + CoA + Fatty acid (Iso-C16:1) <-> H+ + AMP + PPi + Iso-C16:1 CoA  (cytosol)
   Genes: CP000140_1_2286 or CP000140_1_2777 or CP000140_1_2794

26. fatty-acid--CoA ligase (anteiso-C17:1), EC 6.2.1.2, 6.2.1.3
   ATP + CoA + Fatty acid (Anteiso-C17:1) <-> H+ + AMP + PPi + Anteiso-C17:1 CoA  (cytosol)
   Genes: CP000140_1_2286 or CP000140_1_2777 or CP000140_1_2794

27. fatty-acid--CoA ligase (Iso-C17:1), EC 6.2.1.2, 6.2.1.3
   ATP + CoA + Fatty acid (Iso-C17:1) <-> H+ + AMP + PPi + Iso-C17:1 CoA  (cytosol)
   Genes: CP000140_1_2286 or CP000140_1_2777 or CP000140_1_2794

28. fatty-acid--CoA ligase (Iso-C14:0), EC 6.2.1.2, 6.2.1.3
   ATP + CoA + fa1 -> AMP + PPi + Iso-C14:0 CoA  (cytosol)
   Genes: CP000140_1_2286 or CP000140_1_2777 or CP000140_1_2794

29. fatty-acid--CoA ligase (anteiso-C15:0), EC 6.2.1.2, 6.2.1.3
   ATP + CoA + fa4 -> AMP + PPi + Anteiso-C15:0 CoA  (cytosol)
   Genes: CP000140_1_2286 or CP000140_1_2777 or CP000140_1_2794

30. fatty-acid--CoA ligase (Iso-C15:0), EC 6.2.1.2, 6.2.1.3
   ATP + CoA + fa3 -> AMP + PPi + Iso-C15:0 CoA  (cytosol)
   Genes: CP000140_1_2286 or CP000140_1_2777 or CP000140_1_2794

31. fatty-acid--CoA ligase (Iso-C16:0), EC 6.2.1.2, 6.2.1.3
   ATP + CoA + fa6 -> AMP + PPi + Iso-C16:0 CoA  (cytosol)
   Genes: CP000140_1_2286 or CP000140_1_2777 or CP000140_1_2794

32. fatty-acid--CoA ligase (Iso-C17:0), EC 6.2.1.2, 6.2.1.3
   ATP + CoA + fa11 -> AMP + PPi + Iso-C17:0 CoA  (cytosol)
   Genes: CP000140_1_2286 or CP000140_1_2777 or CP000140_1_2794

33. acyl coa transferase (c18:1(c9)), EC 6.2.1.2, 6.2.1.3
   ATP + CoA + Oleate -> H+ + AMP + PPi + cis-octadec-9-enoyl-coa  (cytosol)
   Genes: CP000140_1_2286 or CP000140_1_2777 or CP000140_1_2794

Genes: CP000140_1_2286, CP000140_1_2777, CP000140_1_2794